Cysteine Metabolism in an organism or community that the file does not name
Subsystem of SRR9206445.asm1 (Gibbons-Lab/2021_microbiome_course_data), a genome-scale metabolic model of an organism or community that the file does not name. It holds 17 reactions and 24 genes.
The model file names no subsystems; reactions are grouped by the subsystem or pathway that their identifiers have in BiGG, VMH, KEGG or MetaCyc, so a group may be only a fragment of its pathway.

1. 3-sulfino-alanine transaminase (irreversible) (3SALATAi), EC 2.6.1.1
   3-Sulfino-L-alanine + 2-Oxoglutarate + H+ <=> 3-Sulfinopyruvate + L-Glutamate  (cytosol)
   Genes: k141_79_23 or k141_82_11
   MetaNetX MNXR94980

2. Alanyl aminopeptidase (cys-gly) (AMPTASECG), EC 3.4.11.1, 3.4.11.2, 3.4.11.23, 3.4.13.-, 3.4.13.18
   Cys Gly + H2O => L-Cysteine + Glycine  (cytosol)
   Genes: k141_55_34 or k141_81_28 or k141_95_12 or (k141_51_204 and k141_75_23)
   Rhea 28783, 28784; KEGG R00899; MetaNetX MNXR95828

3. Cysteine Desulfhydrase (CYSDS), EC 4.4.1.1, 4.4.1.28, 4.4.1.8
   L-Cysteine + H2O => Hydrogen sulfide + Ammonium + Pyruvate  (cytosol)
   Genes: k141_79_102 or k141_79_7 or k141_86_5
   Rhea 24931, 24932; KEGG R00782; MetaNetX MNXR96994

4. Cysteine synthase (CYSS), EC 2.5.1.47, 2.5.1.65
   O-Acetyl-L-serine + Hydrogen sulfide => Acetate + L-Cysteine + H+  (cytosol)
   Genes: k141_46_11 or k141_67_7 or k141_86_5
   Rhea 14829, 14830; KEGG R00897; MetaNetX MNXR97007

5. Cysteine desulfurase (CYSDSF)
   L-Cysteine <=> L-Alanine + Sulfur  (cytosol)
   Genes: k141_68_155
   MetaNetX MNXR138195

6. Cysteine transaminase (CYSTA), EC 2.6.1.1, 2.6.1.3
   2-Oxoglutarate + L-Cysteine => L-Glutamate + Mercaptopyruvate  (cytosol)
   Genes: k141_5_32 or k141_79_23 or k141_82_11
   Rhea 17441, 17442; KEGG R00895, R00896; MetaNetX MNXR96990

7. Cysteine synthase (CYSS_2), EC 2.5.1.47, 2.5.1.65
   O-Acetyl-L-serine + Hydrogen sulfide => Acetate + L-Cysteine + H+  (cytosol)
   Genes: k141_67_7
   Rhea 14829, 14830; KEGG R00897; MetaNetX MNXR97007

8. ASPA2
   3-Sulfino-L-alanine + 2-Oxoglutarate + H+ => 3-Sulfinopyruvate + L-Glutamate  (cytosol)
   Genes: k141_82_11

9. Sulfate adenyltransferase (SADT2), EC 2.7.7.4
   ATP + GTP + H2O + Sulfate => Adenosine 5'-phosphosulfate + GDP + Phosphate + Diphosphate  (cytosol)
   Genes: k141_80_16 and k141_80_17
   MetaNetX MNXR104241

10. Adenylyl-sulfate kinase (ADSK), EC 2.7.1.25
   Adenosine 5'-phosphosulfate + ATP => ADP + H+ + 3'-Phosphoadenylyl sulfate  (cytosol)
   Genes: k141_80_15 or k141_80_17 or (k141_80_16 and k141_80_17)
   Rhea 24152, 24153; KEGG R00509; MetaNetX MNXR95159

11. Phosphoadenylyl-sulfate reductase (thioredoxin) (PAPSR), EC 1.8.4.8
   3'-Phosphoadenylyl sulfate + Reduced thioredoxin => 2 H+ + Adenosine 3',5'-bisphosphate + Sulfite + Oxidized thioredoxin  (cytosol)
   Genes: k141_11_32 or k141_127_45 or k141_91_163
   KEGG R02021; MetaNetX MNXR102376

12. 3',5'-bisphosphate nucleotidase (BPNT), EC 3.1.3.7, 3.1.3.97
   H2O + Adenosine 3',5'-bisphosphate => AMP + Phosphate  (cytosol)
   Genes: k141_80_13
   Rhea 10040, 10041; KEGG R00188; MetaNetX MNXR96321

13. Sulfite reductase (NADPH2) (SULR), EC 1.8.1.2
   5 H+ + 3 NADPH + Sulfite => 3 H2O + Hydrogen sulfide + 3 NADP+  (cytosol)
   Genes: k141_132_3
   Rhea 13801, 13802; KEGG R00858; MetaNetX MNXR104650

14. Serine O-acetyltransferase (SERAT), EC 2.3.1.30
   Acetyl-CoA + L-Serine <=> O-Acetyl-L-serine + CoA  (cytosol)
   Genes: k141_92_12
   Rhea 24560, 24561; KEGG R00586; MetaNetX MNXR104275

15. Cysteine synthase  Thiosulfate (AHSERL4), EC 2.5.1.47, 2.5.1.49, 4.2.99.8
   O-Acetyl-L-serine + Reduced thioredoxin + Thiosulfate => Acetate + L-Cysteine + H+ + Sulfite + Oxidized thioredoxin  (cytosol)
   Genes: k141_67_7 or k141_86_5
   KEGG R04859; MetaNetX MNXR95636

16. O-acetyl-L-serine sulfhydrylase (SLCYSS), EC 2.5.1.47
   O-Acetyl-L-serine + Thiosulfate => Acetate + S-Sulfo-L-cysteine  (cytosol)
   Genes: k141_67_7 or k141_72_29
   Rhea 30891, 30892; KEGG R03132; MetaNetX MNXR95415

17. S-sulfo-L-cysteine sulfite lyase (SCYSSL)
   2 Reduced glutathione + S-Sulfo-L-cysteine => L-Cysteine + Oxidized glutathione + H+ + Sulfite  (cytosol)
   MetaNetX MNXR104299

Genes: k141_79_23, k141_82_11, k141_80_15, k141_80_17, k141_80_16, k141_67_7, k141_86_5, k141_55_34, k141_81_28, k141_95_12, k141_51_204, k141_75_23, k141_80_13, k141_79_102, k141_79_7, k141_68_155, k141_46_11, k141_5_32, k141_11_32, k141_127_45, k141_91_163, k141_92_12, k141_72_29, k141_132_3